One subsystem of p_simiae_model_glucose_min (gestrellaa/p_simiae_modeling), a genome-scale metabolic model of an organism or community that the file does not name: 11 reactions and 9 genes.
The model file names no subsystems; reactions are grouped by the subsystem or pathway that their identifiers have in BiGG, VMH, KEGG or MetaCyc, so a group may be only a fragment of its pathway.

reaction | equation | compartment | EC | gene rule | PMID
pyridoxine 5'-phosphate synthase | 1-deoxy-D-xylulose5-phosphate + 3-Amino-2-oxopropyl phosphate -> 2 H2O + Phosphate + H+ + Pyridoxine phosphate | cytosol | 2.6.99.2 | gene-AC1VVY_RS06110 | -
Pyridoxine 5-phosphate:oxygen oxidoreductase (deaminating) | O2 + Pyridoxine phosphate -> Pyridoxal phosphate + H2O2 | cytosol | 1.4.3.5 | gene-AC1VVY_RS16730 and gene-AC1VVY_RS07430 | -
D-erythrose 4-phosphate:NAD+ oxidoreductase | H2O + NAD + D-Erythrose4-phosphate -> NADH + 2 H+ + 4-Phosphoerythronate | cytosol | 1.2.1.72 | gene-AC1VVY_RS27455 | -
4-phospho-D-erythronate:NAD+ 2-oxidoreductase | NAD + 4-Phosphoerythronate <-> NADH + H+ + 2-Oxo-3-hydroxy-4-phosphobutanoate | cytosol | 1.1.1.290 | gene-AC1VVY_RS08425 | -
O-Phospho-4-hydroxy-L-threonine:2-oxoglutarate aminotransferase | 2-Oxoglutarate + 4-(Phosphonooxy)-threonine <-> L-Glutamate + 2-Oxo-3-hydroxy-4-phosphobutanoate | cytosol | 2.6.1.52 | gene-AC1VVY_RS08995 | -
NAD-dependent threonine 4-phosphate dehydrogenase | NAD + 4-(Phosphonooxy)-threonine <-> NADH + H+ + 2-Amino-3-oxo-4-phosphonooxybutyrate | cytosol | 1.1.1.262 | gene-AC1VVY_RS26820 | -
ATP:pyridoxal 5'-phosphotransferase | ATP + Pyridoxal -> ADP + Pyridoxal phosphate + H+ | cytosol | 2.7.1.35 | gene-AC1VVY_RS00595 | -
O-Phospho-4-hydroxy-L-threonine phospho-lyase (adding water) | H2O + 4-(Phosphonooxy)-threonine -> Phosphate + 4-Hydroxy-L-threonine | cytosol | 4.2.3.1 | gene-AC1VVY_RS23815 | -
ATP:pyridoxine 5'-phosphotransferase | ATP + Pyridoxol -> ADP + H+ + Pyridoxine phosphate | cytosol | 2.7.1.-, 2.7.1.35 | gene-AC1VVY_RS00595 | -
ATP:pyridoxal 5'-phosphotransferase | ATP + PM -> ADP + H+ + Pyridoxamine phosphate | cytosol | 2.7.1.35 | gene-AC1VVY_RS00595 | -
Pyridoxamine-5'-phosphate:oxygen oxidoreductase (deaminating) | H2O + O2 + Pyridoxamine phosphate -> NH3 + Pyridoxal phosphate + H2O2 | cytosol | 1.4.3.5 | gene-AC1VVY_RS16730 and gene-AC1VVY_RS07430 | -

Genes: gene-AC1VVY_RS06110, gene-AC1VVY_RS27455, gene-AC1VVY_RS16730, gene-AC1VVY_RS07430, gene-AC1VVY_RS26820, gene-AC1VVY_RS08425, gene-AC1VVY_RS00595, gene-AC1VVY_RS23815, gene-AC1VVY_RS08995

Subsystem: Vitamin B6 metabolism